1912896.5 (emmamglass/ProbioticsAndWomensHealth): Sphingolipid metabolism
Organism: Bacteroides ovatus
7 reactions and 73 genes.
The model file names no subsystems; reactions are grouped by the subsystem or pathway that their identifiers have in BiGG, VMH, KEGG or MetaCyc, so a group may be only a fragment of its pathway.
Identifiers like spib:G8759_32940 are KEGG genes, often of other species, which seem to stand in for this genome's matching genes.

reaction | equation | compartment | EC | gene rule | PMID
rxn06798_c: Sulfatide sulfohydrolase | Sulfatide + H2O <-> Sulfate + Cerebroside + H+ | cytosol | 3.1.6.1, 3.1.6.8 | spib:G8759_32940 or pgs:CPT03_07300 or pbs:Plabr_4312 or nko:Niako_0189 or pjd:Pjdr2_3275 or ahz:APS56_09825 or lrs:PX52LOC_00562 or boa:Bovatus_03641 or vbs:EGM51_04760 or pvo:PVOR_03948 or bcae:A4V03_18940 or psl:Psta_3724 or plw:D5F53_27840 | -
rxn15443_c: Acylneuraminyl hydrolase | 5-acetamido-3,5-dideoxy-D-glycero-beta-D-galacto-non-2-ulopyranosonate + Cerebroside <-> GM4 + H2O | cytosol | 3.2.1.18 | boa:Bovatus_01543 or grw:FTO74_06220 or boa:Bovatus_00310 or erm:EYR00_12930 or cmr:Cycma_5012 or tpyo:X956_00875 or boa:Bovatus_01539 | -
rxn33707_c: Digalactosylceramide galactohydrolase | Digalactosylceramide + H2O <-> beta D-Galactose + Cerebroside | cytosol | 3.2.1.22 | emg:BBD33_14140 or boa:Bovatus_02938 or bvs:BARVI_10620 or bxy:BXY_19750 or boa:Bovatus_03546 or boa:Bovatus_03161 or boa:Bovatus_02926 | -
rxn15414_c: D-galactosyl-N-acylsphingosine galactohydrolase | H2O + Cerebroside <-> Ceramide + alpha-D-Galactose | cytosol | 3.2.1.46 | wfu:AXE80_06115 | -
rxn15218_c: D-Glucosyl-N-acylsphingosine glucohydrolase | Glucocerebroside + H2O <-> Ceramide + ALPHA-D-GLUCOSE | cytosol | 3.2.1.45 | boa:Bovatus_00021 or boa:Bovatus_03422 or acl:ACL_0726 or mbas:ALGA_4300 or now:GBF35_12415 | -
rxn15216_c: N-Acylsphingosine amidohydrolase | H2O + Ceramide <-> Sphingoid + Fatty acid | cytosol | 3.5.1.23 | kos:KORDIASMS9_00979 | -
rxn15402_c: R06099 | LacCer + H2O <-> alpha-D-Galactose + Glucocerebroside | cytosol | 3.2.1.23 | boa:Bovatus_02544 or pmw:B2K_29645 or mro:MROS_0565 or alus:STSP2_02529 or fek:C1H87_18055 or alus:STSP2_02709 or sphe:GFH32_12385 or ttj:TTHB032 or gma:AciX8_2235 or boa:Bovatus_04876 or boa:Bovatus_03065 or fmg:HYN48_03960 or boa:Bovatus_01699 or boa:Bovatus_03459 or vbh:CMV30_06060 or ttf:THTE_2820 or mbas:ALGA_0699 or bun:Bun01g_38330 or vbh:CMV30_05015 or bth:BT_3293 or dys:G7050_11075 or boa:Bovatus_03800 or pbk:Back11_57910 or afd:Alfi_1849 or tsc:TSC_c19250 or bxy:BXY_19760 or boa:Bovatus_02309 or boa:Bovatus_00679 or lrs:PX52LOC_03356 or psn:Pedsa_3402 or boa:Bovatus_00864 or boa:Bovatus_00172 or boa:Bovatus_04513 or coc:Coch_1011 or pbas:SMSP2_00788 or paeh:H70357_13430 or bxy:BXY_03840 or bxy:BXY_48310 or est:DN752_14270 | -